Lactobacillus plantarum strain ATCC 8014 (Tjmoutinho/Lactobacillus): Nicotinate and nicotinamide metabolism
Organism: Lactiplantibacillus plantarum
8 reactions and 9 genes.
The model file names no subsystems; reactions are grouped by the subsystem or pathway that their identifiers have in BiGG, VMH, KEGG or MetaCyc, so a group may be only a fragment of its pathway.

- H2O + Nicotinamide → NH3 + Niacin in the cytosol. Nicotinamide amidohydrolase (EC 3.5.1.19, 3.5.1.4), encoded by 1590_._619_._peg_._2226.
- PPi + Nicotinate ribonucleotide ⇌ PRPP + Niacin in the cytosol. Nicotinate D-ribonucleotide:diphosphate phosphoribosyltransferase (EC 2.4.2.11), encoded by 1590_._619_._peg_._2358 or 1590_._619_._peg_._484.
- H+ + PRPP + Quinolinate → CO2 + PPi + Nicotinate ribonucleotide in the cytosol. Nicotinate-nucleotide:pyrophosphate phosphoribosyltransferase (carboxylating) (EC 2.4.2.19), encoded by 1590_._619_._peg_._991.
- ATP + Nicotinate ribonucleotide ⇌ PPi + Deamido-NAD in the cytosol. ATP:nicotinamide-nucleotide adenylyltransferase (EC 2.7.7.1, 2.7.7.18), encoded by 1590_._619_._peg_._1355 or 1590_._619_._peg_._1355.
- ATP + NH3 + Deamido-NAD → NAD + PPi + AMP + 2 H+ in the cytosol. deamido-NAD+:ammonia ligase (AMP-forming) (EC 6.3.1.5, 6.3.5.1), encoded by 1590_._619_._peg_._485.
- ATP + N-Ribosylnicotinamide ⇌ ADP + H+ + Nicotinamide ribonucleotide in the cytosol. ATP:N-ribosylnicotinamide 5'-phosphotransferase (EC 2.7.1.22), encoded by 1590_._619_._peg_._1786 or 1590_._619_._peg_._750.
- ATP + Nicotinamide ribonucleotide ⇌ NAD + PPi in the cytosol. ATP:nicotinamide-nucleotide adenylyltransferase (EC 2.7.7.1, 2.7.7.18), encoded by 1590_._619_._peg_._1355.
- ATP + NAD ⇌ NADP + ADP + H+ in the cytosol. ATP:NAD+ 2'-phosphotransferase (EC 2.7.1.23), encoded by 1590_._619_._peg_._1959.